# Fructose and mannose metabolism - Wolbachia endosymbiont of Listronotus oregonensis
KEGG pathway welo00051
Organism: Wolbachia endosymbiont of Listronotus oregonensis (Prokaryotes > Bacteria > Alphaproteobacteria > Wolbachia)
Projected from a reference pathway through KEGG orthologs, so not all of it need apply to this organism.
Class: Metabolism > Carbohydrate metabolism

Reactions
D-Mannose 6-phosphate <=> D-Mannose 1-phosphate (R01818, EC 5.4.2.8). Catalysed by phosphomannomutase: NMD99_06880.
D-Fructose 1,6-bisphosphate <=> D-Glyceraldehyde 3-phosphate. D-Fructose 1,6-bisphosphate <=> Glycerone phosphate + D-Glyceraldehyde 3-phosphate (R01068, EC 4.1.2.13). Catalysed by fructose-bisphosphate aldolase, class I: NMD99_06765.
D-Glyceraldehyde 3-phosphate <=> Glycerone phosphate (R01015, EC 5.3.1.1). Catalysed by triosephosphate isomerase (TIM): NMD99_00595.
D-Fructose 1-phosphate <=> Glycerone phosphate + D-Glyceraldehyde (R02568, EC 4.1.2.13). Catalysed by fructose-bisphosphate aldolase, class I: NMD99_06765.
